# Oxidative phosphorylation - Thermoanaerobacter sp. X513
KEGG pathway thx00190
Organism: Thermoanaerobacter sp. X513 (Prokaryotes > Bacteria > Clostridia > Thermoanaerobacter)
Projected from a reference pathway through KEGG orthologs, so not all of it need apply to this organism.
Class: Metabolism > Energy metabolism

[Reactions]
* Ubiquinone + NADH + H+ => Ubiquinol + NAD+. Ubiquinone + NADH + H+ + 4 H+ <=> Ubiquinol + NAD+ + 4 H+ (R11945, EC 7.1.1.2). Catalysed by NADH-quinone oxidoreductase subunit E: Thet_0793.

[Other genes on the map]
* Thet_2412: ATP synthase, A subunit [K02117; EC 7.1.2.2, 7.2.2.1]
* Thet_2411: H+transporting two-sector ATPase alpha/beta subunit central region [K02118]
* Thet_2414: H+transporting two-sector ATPase C (AC39) subunit [K02119]
* Thet_2410: V-type ATPase, D subunit [K02120]
* Thet_2415: H+transporting two-sector ATPase E subunit [K02121]
* Thet_2413: Vacuolar H+transporting two-sector ATPase F subunit [K02122]
* Thet_2418: hypothetical protein [K02107]
* Thet_2417: V-type ATPase 116 kDa subunit [K02123]
* Thet_2416: H+transporting two-sector ATPase C subunit [K02124]
* Thet_2232: Inorganic diphosphatase [K15986; EC 3.6.1.1]
* Thet_1990: HAD-superfamily hydrolase, subfamily IA, variant 1 [K06019; EC 3.6.1.1]

[Modules complete in this genome]
* V/A-type ATPase, prokaryotes (M00159)
